A KEGG organism pathway
Organism: Rhizobium sp. BT03 (Prokaryotes > Bacteria > Alphaproteobacteria > Rhizobium)
Projected from a reference pathway through KEGG orthologs, so not all of it need apply to this organism.
Only part of this genome's gene assignments is listed here.

Reactions:
* Bromoxynil => 3,5-Dibromo-4-hydroxybenzamide. Bromoxynil + H2O <=> 3,5-Dibromo-4-hydroxybenzamide (R07780, EC 4.2.1.84). Catalysed by nitrile hydratase subunit alpha: nthA (QMO80_004112); nitrile hydratase subunit beta: nthB (QMO80_004113).

The pathway described above: Fluorobenzoate degradation - Rhizobium sp. BT03
KEGG pathway rhiz00364
Class: Metabolism > Xenobiotics biodegradation and metabolism
